A KEGG organism pathway
Organism: Beutenbergia cavernae (Prokaryotes > Bacteria > Actinomycetota > Beutenbergia) (part 1 of 2)
Derived from the reference map by orthology, which does not show that the pathway is active here.

[Reaction sequence 1]
Step 1: beta-D-Glucose 6-phosphate <=> D-Glucono-1,5-lactone 6-phosphate. beta-D-Glucose 6-phosphate + NADP+ <=> D-Glucono-1,5-lactone 6-phosphate + NADPH + H+ (R02736, EC 1.1.1.363, 1.1.1.49). Catalysed by glucose-6-phosphate 1-dehydrogenase: Bcav_2163. Alternatively: beta-D-Glucose 6-phosphate + NAD+ <=> D-Glucono-1,5-lactone 6-phosphate + NADH + H+ (R10907, EC 1.1.1.363). Catalysed by glucose-6-phosphate 1-dehydrogenase: Bcav_2163.
Step 2: D-Glucono-1,5-lactone 6-phosphate <=> 6-Phospho-D-gluconate. D-Glucono-1,5-lactone 6-phosphate + H2O <=> 6-Phospho-D-gluconate (R02035, EC 3.1.1.31). Catalysed by 6-phosphogluconolactonase: Bcav_2165.
Step 3: 6-Phospho-D-gluconate <=> D-Ribulose 5-phosphate. 6-Phospho-D-gluconate + NADP+ <=> D-Ribulose 5-phosphate + CO2 + NADPH + H+ (R01528, EC 1.1.1.44). Catalysed by 6-phosphogluconate dehydrogenase: Bcav_0003, Bcav_3598. Alternatively: 6-Phospho-D-gluconate + NAD+ <=> D-Ribulose 5-phosphate + CO2 + NADH + H+ (R10221, EC 1.1.1.343). Catalysed by 6-phosphogluconate dehydrogenase: Bcav_0003, Bcav_3598.
Step 4: D-Ribulose 5-phosphate <=> D-Xylulose 5-phosphate (R01529, EC 5.1.3.1). Catalysed by ribulose-phosphate 3-epimerase: Bcav_2050.
Step 5: From the product of step 3: D-Ribulose 5-phosphate <=> D-Ribose 5-phosphate. D-Ribose 5-phosphate <=> D-Ribulose 5-phosphate (R01056, EC 5.3.1.6). Catalysed by ribose 5-phosphate isomerase B: Bcav_1505, Bcav_1548, Bcav_2620.
Step 6: D-Ribose 5-phosphate + D-Xylulose 5-phosphate <=> Sedoheptulose 7-phosphate + D-Glyceraldehyde 3-phosphate. Sedoheptulose 7-phosphate + D-Glyceraldehyde 3-phosphate <=> D-Ribose 5-phosphate + D-Xylulose 5-phosphate (R01641, EC 2.2.1.1). Catalysed by transketolase: Bcav_2161.
Step 7: Sedoheptulose 7-phosphate + D-Glyceraldehyde 3-phosphate <=> D-Erythrose 4-phosphate + D-Fructose 6-phosphate (R08575, EC 2.2.1.2). Catalysed by transaldolase: Bcav_2162.
Step 8: D-Erythrose 4-phosphate + D-Xylulose 5-phosphate <=> D-Fructose 6-phosphate + D-Glyceraldehyde 3-phosphate. D-Fructose 6-phosphate + D-Glyceraldehyde 3-phosphate <=> D-Erythrose 4-phosphate + D-Xylulose 5-phosphate (R01067, EC 2.2.1.1). Catalysed by transketolase: Bcav_2161.
Step 9: D-Fructose 6-phosphate <=> alpha-D-Glucose 6-phosphate. alpha-D-Glucose 6-phosphate <=> D-Fructose 6-phosphate (R13199, EC 5.3.1.9). Catalysed by glucose-6-phosphate isomerase: Bcav_0292.
Step 10: alpha-D-Glucose 6-phosphate <=> beta-D-Glucose 6-phosphate (R02739, EC 5.3.1.9). Catalysed by glucose-6-phosphate isomerase: Bcav_0292.

[Reaction sequence 2 (genes listed for only part of it)]
Step 1: Oxaloacetate + Propanoyl-CoA <=> 2-Methylcitrate. 2-Methylcitrate + CoA <=> Propanoyl-CoA + Oxaloacetate + H2O (R00931, EC 2.3.3.5). Catalysed by 2-methylcitrate synthase: Bcav_0574.
Step 2: 2-Methylcitrate <=> 2-Methyl-trans-aconitate. Reaction R11263. No gene is listed for this step.
Step 3: 2-Methyl-trans-aconitate <=> (Z)-But-2-ene-1,2,3-tricarboxylate. Reaction R11264. No gene is listed for this step.
Alternative to steps 2-3: 2-Methylcitrate <=> (Z)-But-2-ene-1,2,3-tricarboxylate. 2-Methylcitrate <=> (Z)-But-2-ene-1,2,3-tricarboxylate + H2O (R04424, EC 4.2.1.79). Catalysed by 2-methylcitrate dehydratase: Bcav_0567.
Step 4: (Z)-But-2-ene-1,2,3-tricarboxylate <=> (2S,3R)-3-Hydroxybutane-1,2,3-tricarboxylate. (2S,3R)-3-Hydroxybutane-1,2,3-tricarboxylate <=> (Z)-But-2-ene-1,2,3-tricarboxylate + H2O (R04425, EC 4.2.1.99). Catalysed by aconitate hydratase A / 2-methylisocitrate dehydratase: Bcav_1946.
Step 5: (2S,3R)-3-Hydroxybutane-1,2,3-tricarboxylate <=> Succinate. (2S,3R)-3-Hydroxybutane-1,2,3-tricarboxylate <=> Pyruvate + Succinate (R00409, EC 4.1.3.30). Catalysed by methylisocitrate lyase: Bcav_0568.
Step 6: Succinate <=> Fumarate. Quinone + Succinate <=> Hydroquinone + Fumarate (R02164, EC 1.3.5.1). Catalysed by succinate dehydrogenase flavoprotein subunit: Bcav_2952, Bcav_3565; succinate dehydrogenase iron-sulfur subunit: Bcav_2953, Bcav_3564; succinate dehydrogenase cytochrome b subunit: Bcav_2950; succinate dehydrogenase membrane anchor subunit: Bcav_2951.
Step 7: Fumarate <=> (S)-Malate. (S)-Malate <=> Fumarate + H2O (R01082, EC 4.2.1.2). Catalysed by fumarate hydratase, class II: Bcav_3051.
Step 8: (S)-Malate <=> Oxaloacetate. (S)-Malate + NAD+ <=> Oxaloacetate + NADH + H+ (R00342, EC 1.1.1.37). Catalysed by malate dehydrogenase: Bcav_3006. Alternatively: (S)-Malate + Quinone <=> Oxaloacetate + Hydroquinone (R00361, EC 1.1.5.4). Catalysed by malate dehydrogenase (quinone): Bcav_0816.

[Reaction sequence 3]
Step 1: Nitrate <=> Nitrite. Nitrite + Acceptor + H2O <=> Nitrate + Reduced acceptor (R00798, EC 1.7.99.-). Catalysed by assimilatory nitrate reductase electron transfer subunit: Bcav_2800; nitrate reductase / nitrite oxidoreductase, alpha subunit: Bcav_2803; nitrate reductase / nitrite oxidoreductase, beta subunit: Bcav_2804; assimilatory nitrate reductase catalytic subunit: Bcav_2801; nitrate reductase gamma subunit: Bcav_2806. Alternatively: Nitrate + Hydroquinone <=> Nitrite + Quinone + H2O (R09497, EC 1.7.5.1). Catalysed by nitrate reductase / nitrite oxidoreductase, alpha subunit: Bcav_2803; nitrate reductase / nitrite oxidoreductase, beta subunit: Bcav_2804; nitrate reductase gamma subunit: Bcav_2806.
Step 2: Nitrite <=> Ammonia. Ammonia + 3 NAD+ + 2 H2O <=> Nitrite + 3 NADH + 3 H+ (R00787, EC 1.7.1.15). Catalysed by nitrite reductase (NADH) large subunit: Bcav_2799; nitrite reductase (NADH) small subunit: Bcav_2798.

[Reaction sequence 4]
Step 1: Acetyl-CoA <=> Acetyl phosphate. Acetyl-CoA + Orthophosphate <=> CoA + Acetyl phosphate (R00230, EC 2.3.1.8). Catalysed by phosphate acetyltransferase: Bcav_3048.
Step 2: Acetyl phosphate <=> Acetate. ATP + Acetate <=> ADP + Acetyl phosphate (R00315, EC 2.7.2.1). Catalysed by acetate kinase: Bcav_3049.

[Reaction sequence 5 (genes listed for only part of it)]
Step 1: Acetyl-CoA <=> Pyruvate. Reaction R01196 or R10866. No gene is listed for this step.
Step 2: Pyruvate <=> Phosphoenolpyruvate. ATP + Pyruvate + H2O <=> AMP + Phosphoenolpyruvate + Orthophosphate (R00199, EC 2.7.9.2). Catalysed by pyruvate, water dikinase: Bcav_0076. Alternatively: ATP + Pyruvate + Orthophosphate <=> AMP + Phosphoenolpyruvate + Diphosphate (R00206, EC 2.7.9.1). Catalysed by pyruvate, orthophosphate dikinase: Bcav_2770.
Step 3: Phosphoenolpyruvate <=> Oxaloacetate. Orthophosphate + Oxaloacetate <=> H2O + Phosphoenolpyruvate + CO2 (R00345, EC 4.1.1.31). Catalysed by phosphoenolpyruvate carboxylase: Bcav_2735.
Step 4: Oxaloacetate <=> (S)-Malate. Reaction R00342 (Bcav_3006), as in step 8 of reaction sequence 2.
Step 5: (S)-Malate <=> Fumarate. Reaction R01082 (Bcav_3051), as in step 7 of reaction sequence 2.
Step 6: Fumarate <=> Succinate. Reaction R02164 (Bcav_2952, Bcav_3565, Bcav_2953, Bcav_3564, Bcav_2950, Bcav_2951), as in step 6 of reaction sequence 2.
Step 7: Succinate <=> Succinyl-CoA. ATP + Succinate + CoA <=> ADP + Orthophosphate + Succinyl-CoA (R00405, EC 6.2.1.5). Catalysed by succinyl-CoA synthetase alpha subunit: Bcav_3016; succinyl-CoA synthetase beta subunit: Bcav_3017.
Step 8: Succinyl-CoA <=> 2-Oxoglutarate. Reaction R01197. No gene is listed for this step.
Step 9: 2-Oxoglutarate <=> Isocitrate. Isocitrate + NADP+ <=> 2-Oxoglutarate + CO2 + NADPH + H+ (R00267, EC 1.1.1.42). Catalysed by isocitrate dehydrogenase: Bcav_3007.
Step 10: Isocitrate <=> cis-Aconitate. Isocitrate <=> cis-Aconitate + H2O (R01900, EC 4.2.1.3). Catalysed by aconitate hydratase: Bcav_1946.
Step 11: cis-Aconitate <=> Citrate. Citrate <=> cis-Aconitate + H2O (R01325, EC 4.2.1.3). Catalysed by aconitate hydratase: Bcav_1946.
Step 12: Citrate <=> (3S)-Citryl-CoA. Reaction R01322. No gene is listed for this step.
Step 13: (3S)-Citryl-CoA <=> Oxaloacetate + Acetyl-CoA. Reaction R00354. No gene is listed for this step.

[Reaction sequence 6 (genes listed for only part of it)]
Step 1: CO2 + D-Ribulose 1,5-bisphosphate <=> 3-Phospho-D-glycerate. Reaction R00024. No gene is listed for this step.
Step 2: 3-Phospho-D-glycerate <=> 3-Phospho-D-glyceroyl phosphate. ATP + 3-Phospho-D-glycerate <=> ADP + 3-Phospho-D-glyceroyl phosphate (R01512, EC 2.7.2.3). Catalysed by phosphoglycerate kinase: Bcav_2170.
Step 3: 3-Phospho-D-glyceroyl phosphate <=> D-Glyceraldehyde 3-phosphate. D-Glyceraldehyde 3-phosphate + Orthophosphate + NAD+ <=> 3-Phospho-D-glyceroyl phosphate + NADH + H+ (R01061, EC 1.2.1.12). Catalysed by glyceraldehyde 3-phosphate dehydrogenase (phosphorylating): Bcav_2134, Bcav_2171.
Step 4: D-Glyceraldehyde 3-phosphate <=> Glycerone phosphate (R01015, EC 5.3.1.1). Catalysed by triosephosphate isomerase (TIM): Bcav_2169.
Step 5: D-Glyceraldehyde 3-phosphate + Glycerone phosphate <=> D-Fructose 1,6-bisphosphate. D-Fructose 1,6-bisphosphate <=> Glycerone phosphate + D-Glyceraldehyde 3-phosphate (R01068, EC 4.1.2.13). Catalysed by fructose-bisphosphate aldolase, class II: Bcav_3536, Bcav_3640.
Step 6: D-Fructose 1,6-bisphosphate <=> D-Fructose 6-phosphate. Reaction R00762. No gene is listed for this step.
Step 7: D-Fructose 6-phosphate + D-Glyceraldehyde 3-phosphate <=> D-Erythrose 4-phosphate + D-Xylulose 5-phosphate. Reaction R01067 (Bcav_2161), as in step 8 of reaction sequence 1.
Step 8: D-Erythrose 4-phosphate + Glycerone phosphate <=> Sedoheptulose 1,7-bisphosphate. Sedoheptulose 1,7-bisphosphate <=> Glycerone phosphate + D-Erythrose 4-phosphate (R01829, EC 4.1.2.13). Catalysed by fructose-bisphosphate aldolase, class II: Bcav_3536, Bcav_3640.
Step 9: From the product of step 7: D-Erythrose 4-phosphate + D-Fructose 6-phosphate <=> Sedoheptulose 7-phosphate + D-Glyceraldehyde 3-phosphate. Reaction R08575 (Bcav_2162), as in step 7 of reaction sequence 1.
Step 10: From the product of step 8: Sedoheptulose 1,7-bisphosphate <=> Sedoheptulose 7-phosphate. Reaction R01845. No gene is listed for this step.
Step 11: Sedoheptulose 7-phosphate + D-Glyceraldehyde 3-phosphate <=> D-Ribose 5-phosphate + D-Xylulose 5-phosphate. Reaction R01641 (Bcav_2161), as in step 6 of reaction sequence 1.
Step 12: D-Ribose 5-phosphate <=> D-Ribulose 5-phosphate. Reaction R01056 (Bcav_1505, Bcav_1548, Bcav_2620), as in step 5 of reaction sequence 1.
Step 13: From the product of step 11: D-Xylulose 5-phosphate <=> D-Ribulose 5-phosphate. Reaction R01529 (Bcav_2050), as in step 4 of reaction sequence 1.
Step 14: D-Ribulose 5-phosphate <=> D-Ribulose 1,5-bisphosphate. Reaction R01523. No gene is listed for this step.

[Reaction sequence 7 (genes listed for only part of it)]
Step 1: 3,4-Dihydroxyphenylacetate <=> 2-Hydroxy-5-carboxymethylmuconate semialdehyde. Reaction R03303. No gene is listed for this step.
Step 2: 2-Hydroxy-5-carboxymethylmuconate semialdehyde <=> 5-Carboxymethyl-2-hydroxymuconate. 2-Hydroxy-5-carboxymethylmuconate semialdehyde + NAD+ + H2O <=> 5-Carboxymethyl-2-hydroxymuconate + NADH + H+ (R04418, EC 1.2.1.60). Catalysed by 5-carboxymethyl-2-hydroxymuconic-semialdehyde dehydrogenase: Bcav_0867.
Step 3: 5-Carboxymethyl-2-hydroxymuconate <=> 5-Carboxy-2-oxohept-3-enedioate. Reaction R04379. No gene is listed for this step.
Step 4: 5-Carboxy-2-oxohept-3-enedioate <=> 2-Hydroxyhepta-2,4-dienedioate. 5-Carboxy-2-oxohept-3-enedioate <=> 2-Hydroxyhepta-2,4-dienedioate + CO2 (R04380, EC 4.1.1.68). Catalysed by 5-oxopent-3-ene-1,2,5-tricarboxylate decarboxylase / 2-hydroxyhepta-2,4-diene-1,7-dioate isomerase: Bcav_0869.
Step 5: 2-Hydroxyhepta-2,4-dienedioate <=> 2-Oxohept-3-enedioate. 2-Oxohept-3-enedioate <=> 2-Hydroxyhepta-2,4-dienedioate (R04134, EC 5.3.3.-). Catalysed by 5-oxopent-3-ene-1,2,5-tricarboxylate decarboxylase / 2-hydroxyhepta-2,4-diene-1,7-dioate isomerase: Bcav_0869.

[Further reactions]
Acetyl-CoA <=> Malonyl-CoA. ATP + Acetyl-CoA + HCO3- <=> ADP + Orthophosphate + Malonyl-CoA (R00742, EC 6.4.1.2). Catalysed by acetyl-CoA/propionyl-CoA/long-chain acyl-CoA carboxylase, biotin carboxylase, biotin carboxyl carrier protein: Bcav_1137.
Propanoyl-CoA <=> (S)-Methylmalonyl-CoA. ATP + Propanoyl-CoA + HCO3- <=> ADP + Orthophosphate + (S)-Methylmalonyl-CoA (R01859, EC 6.4.1.3). Catalysed by acetyl-CoA/propionyl-CoA/long-chain acyl-CoA carboxylase, biotin carboxylase, biotin carboxyl carrier protein: Bcav_1137; propionyl-CoA/long-chain acyl-CoA carboxylase carboxyl transferase subunit: Bcav_1152.
Acetoacetyl-CoA <=> Acetyl-CoA. 2 Acetyl-CoA <=> CoA + Acetoacetyl-CoA (R00238, EC 2.3.1.16, 2.3.1.9). Catalysed by acetyl-CoA C-acetyltransferase: Bcav_3585, Bcav_3845; acetyl-CoA acyltransferase: Bcav_1961.
Catechol <=> 2-Hydroxymuconate semialdehyde. Catechol + Oxygen <=> 2-Hydroxymuconate semialdehyde (R00816, EC 1.13.11.2). Catalysed by catechol 2,3-dioxygenase: Bcav_0474.
4-Methylcatechol <=> 2-Hydroxy-5-methyl-cis,cis-muconic semialdehyde. 4-Methylcatechol + Oxygen <=> 2-Hydroxy-5-methyl-cis,cis-muconic semialdehyde (R05295, EC 1.13.11.2). Catalysed by catechol 2,3-dioxygenase: Bcav_0474.
Oxaloacetate + Acetyl-CoA <=> Citrate. Citrate + CoA <=> Acetyl-CoA + H2O + Oxaloacetate (R00351, EC 2.3.3.1, 2.3.3.5). Catalysed by citrate synthase: Bcav_0881, Bcav_1130, Bcav_3747, Bcav_3748; 2-methylcitrate synthase: Bcav_0574.
Isocitrate <=> Oxalosuccinate. Isocitrate + NADP+ <=> Oxalosuccinate + NADPH + H+ (R01899, EC 1.1.1.42). Catalysed by isocitrate dehydrogenase: Bcav_3007.
Oxalosuccinate <=> 2-Oxoglutarate. Oxalosuccinate <=> 2-Oxoglutarate + CO2 (R00268, EC 1.1.1.42). Catalysed by isocitrate dehydrogenase: Bcav_3007.
2-Oxoglutarate <=> L-Glutamate. L-Glutamate + NADP+ + H2O <=> 2-Oxoglutarate + Ammonia + NADPH + H+ (R00248, EC 1.4.1.13, 1.4.1.4). Catalysed by glutamate dehydrogenase (NADP+): Bcav_0346; glutamate synthase (NADPH) large chain: Bcav_2217; glutamate synthase (NADPH) small chain: Bcav_2216.
5-Oxopentanoate <=> Glutarate. 5-Oxopentanoate + NAD+ + H2O <=> Glutarate + NADH + H+ (R02401, EC 1.2.1.20). Catalysed by succinate-semialdehyde dehydrogenase / glutarate-semialdehyde dehydrogenase: Bcav_0735, Bcav_1896.
(S)-2-Hydroxyglutarate <=> 2-Oxoglutarate. (S)-2-Hydroxyglutarate + Quinone <=> 2-Oxoglutarate + Hydroquinone (R12217, EC 1.1.5.13). Catalysed by (S)-2-hydroxyglutarate dehydrogenase: Bcav_1187.
Glycine <=> L-Serine. 5,10-Methylenetetrahydrofolate + Glycine + H2O <=> Tetrahydrofolate + L-Serine (R00945, EC 2.1.2.1). Catalysed by glycine hydroxymethyltransferase: Bcav_2989.
D-Glycerate <=> 2-Phospho-D-glycerate. D-Glycerate + ATP <=> 2-Phospho-D-glycerate + ADP (R08572, EC 2.7.1.165). Catalysed by glycerate 2-kinase: Bcav_1882, Bcav_2863.
2-Phospho-D-glycerate <=> Phosphoenolpyruvate. 2-Phospho-D-glycerate <=> Phosphoenolpyruvate + H2O (R00658, EC 4.2.1.11). Catalysed by enolase 1/2/3: Bcav_1018, Bcav_1487.
trans-Cinnamate <=> cis-3-(3-Carboxyethenyl)-3,5-cyclohexadiene-1,2-diol. trans-Cinnamate + Oxygen + NADH + H+ <=> cis-3-(3-Carboxyethenyl)-3,5-cyclohexadiene-1,2-diol + NAD+ (R06783, EC 1.14.12.19). Catalysed by 3-phenylpropionate/trans-cinnamate dioxygenase ferredoxin reductase component: Bcav_2649, Bcav_3010; 3-phenylpropionate/trans-cinnamate dioxygenase ferredoxin component: Bcav_2338.
(3S)-3-Hydroxyadipyl-CoA <=> 3-Oxoadipyl-CoA. (3S)-3-Hydroxyadipyl-CoA + NAD+ <=> 3-Oxoadipyl-CoA + NADH + H+ (R06941, EC 1.1.1.157). Catalysed by 3-hydroxybutyryl-CoA dehydrogenase: Bcav_1545.
3-Oxoadipyl-CoA <=> Succinyl-CoA. Succinyl-CoA + Acetyl-CoA <=> CoA + 3-Oxoadipyl-CoA (R00829, EC 2.3.1.16). Catalysed by acetyl-CoA acyltransferase: Bcav_1961.
5,10-Methylenetetrahydromethanopterin <=> 5-Methyl-5,6,7,8-tetrahydromethanopterin. 5,10-Methylenetetrahydromethanopterin + Reduced coenzyme F420 <=> 5-Methyl-5,6,7,8-tetrahydromethanopterin + Coenzyme F420 (R04464, EC 1.5.98.2). Catalysed by 5,10-methylenetetrahydromethanopterin reductase: Bcav_0157, Bcav_1677.
Acetate <=> Acetyl-CoA. ATP + Acetate + CoA <=> AMP + Diphosphate + Acetyl-CoA (R00235, EC 6.2.1.1). Catalysed by acetyl-CoA synthetase: Bcav_0611.
10-Formyltetrahydrofolate <=> 5,10-Methenyltetrahydrofolate. 5,10-Methenyltetrahydrofolate + H2O <=> 10-Formyltetrahydrofolate + H+ (R01655, EC 3.5.4.9). Catalysed by methylenetetrahydrofolate dehydrogenase (NADP+) / methenyltetrahydrofolate cyclohydrolase: Bcav_2988.
5,10-Methenyltetrahydrofolate <=> 5,10-Methylenetetrahydrofolate. 5,10-Methylenetetrahydrofolate + NADP+ <=> 5,10-Methenyltetrahydrofolate + NADPH (R01220, EC 1.5.1.5). Catalysed by methylenetetrahydrofolate dehydrogenase (NADP+) / methenyltetrahydrofolate cyclohydrolase: Bcav_2988.
5,10-Methylenetetrahydrofolate <=> 5-Methyltetrahydrofolate. 5-Methyltetrahydrofolate + NAD+ <=> 5,10-Methylenetetrahydrofolate + NADH + H+ (R07168, EC 1.5.1.54). Catalysed by methylenetetrahydrofolate reductase (NADH): Bcav_0238.
Coenzyme F420-0 <=> Coenzyme F420-1. Coenzyme F420-0 + GTP + L-Glutamate <=> Coenzyme F420-1 + GDP + Orthophosphate (R09399, EC 6.3.2.31). Catalysed by coenzyme F420-0:L-glutamate ligase / coenzyme F420-1:gamma-L-glutamate ligase: Bcav_2586.
Coenzyme F420-1 <=> Coenzyme F420. Coenzyme F420-1 + GTP + L-Glutamate <=> Coenzyme F420 + GDP + Orthophosphate (R09400, EC 6.3.2.34). Catalysed by coenzyme F420-0:L-glutamate ligase / coenzyme F420-1:gamma-L-glutamate ligase: Bcav_2586.
(2R)-O-Phospho-3-sulfolactate <=> (2R)-3-Sulfolactate. (2R)-O-Phospho-3-sulfolactate + H2O <=> (2R)-3-Sulfolactate + Orthophosphate (R05789, EC 3.1.3.71). Catalysed by 2-phosphosulfolactate phosphatase: Bcav_1964.
(2R)-3-Sulfolactate <=> 3-Sulfopyruvate. (2R)-3-Sulfolactate + NAD+ <=> 3-Sulfopyruvate + NADH + H+ (R07136, EC 1.1.1.37). Catalysed by malate dehydrogenase: Bcav_3006.
D-Galactonate <=> 2-Dehydro-3-deoxy-D-galactonate. D-Galactonate <=> 2-Dehydro-3-deoxy-D-galactonate + H2O (R03033, EC 4.2.1.6). Catalysed by galactonate dehydratase: Bcav_1460, Bcav_3392, Bcav_4035.
L-Aspartate <=> 4-Phospho-L-aspartate. ATP + L-Aspartate <=> ADP + 4-Phospho-L-aspartate (R00480, EC 2.7.2.4). Catalysed by aspartate kinase: Bcav_0559.
4-Phospho-L-aspartate <=> L-Aspartate 4-semialdehyde. L-Aspartate 4-semialdehyde + Orthophosphate + NADP+ <=> 4-Phospho-L-aspartate + NADPH + H+ (R02291, EC 1.2.1.11). Catalysed by aspartate-semialdehyde dehydrogenase: Bcav_0560.
L-Ribulose 5-phosphate <=> D-Xylulose 5-phosphate (R05850, EC 5.1.3.4). Catalysed by L-ribulose-5-phosphate 4-epimerase: Bcav_3273.
D-Galacturonate <=> D-Tagaturonate (R01983, EC 5.3.1.12). Catalysed by glucuronate isomerase: Bcav_3312.
2-Dehydro-3-deoxy-6-phospho-D-gluconate <=> Pyruvate + D-Glyceraldehyde 3-phosphate. 2-Dehydro-3-deoxy-6-phospho-D-gluconate <=> D-Glyceraldehyde 3-phosphate + Pyruvate (R05605, EC 4.1.2.14). Catalysed by 2-dehydro-3-deoxyphosphogluconate aldolase / (4S)-4-hydroxy-2-oxoglutarate aldolase: Bcav_1627.
3-Oxopropanoate <=> Acetyl-CoA. 3-Oxopropanoate + CoA + NAD+ <=> Acetyl-CoA + CO2 + NADH + H+ (R00705, EC 1.2.1.18, 1.2.1.27). Catalysed by malonate-semialdehyde dehydrogenase (acetylating) / methylmalonate-semialdehyde dehydrogenase: Bcav_0729, Bcav_4183.
3-Oxopropanoate <=> Acetyl-CoA. 3-Oxopropanoate + CoA + NADP+ <=> Acetyl-CoA + CO2 + NADPH + H+ (R00706, EC 1.2.1.18). Catalysed by malonate-semialdehyde dehydrogenase (acetylating) / methylmalonate-semialdehyde dehydrogenase: Bcav_0729, Bcav_4183.
Thiosulfate <=> Tetrathionate. 2 Thiosulfate + Decylubiquinone <=> Tetrathionate + Decylubiquinol (R07177, EC 1.8.5.2). Catalysed by thiosulfate dehydrogenase (quinone) large subunit: Bcav_3582.
Acetaldehyde <=> Acetate. Acetaldehyde + NAD+ + H2O <=> Acetate + NADH + H+ (R00710, EC 1.2.1.3). Catalysed by aldehyde dehydrogenase (NAD+): Bcav_0209.
Pyruvate <=> Phosphoenolpyruvate. ATP + Pyruvate <=> ADP + Phosphoenolpyruvate (R00200, EC 2.7.1.40). Catalysed by pyruvate kinase: Bcav_2215.
Pyruvate <=> Acetyl-CoA. Pyruvate + CoA + NAD+ <=> Acetyl-CoA + CO2 + NADH + H+ (R00209, EC 1.2.1.104). Catalysed by pyruvate dehydrogenase E1 component: Bcav_1810; dihydrolipoyl dehydrogenase: Bcav_0507, Bcav_1863; pyruvate dehydrogenase E2 component (dihydrolipoyllysine-residue acetyltransferase): Bcav_1862.
Succinate semialdehyde <=> Succinate. Succinate semialdehyde + NAD+ + H2O <=> Succinate + NADH + H+ (R00713, EC 1.2.1.16). Catalysed by succinate-semialdehyde dehydrogenase / glutarate-semialdehyde dehydrogenase: Bcav_0735, Bcav_1896.
Succinate semialdehyde <=> Succinate. Succinate semialdehyde + NADP+ + H2O <=> Succinate + NADPH + H+ (R00714, EC 1.2.1.16, 1.2.1.79). Catalysed by succinate-semialdehyde dehydrogenase / glutarate-semialdehyde dehydrogenase: Bcav_0735, Bcav_1896.
(S)-3-Hydroxybutanoyl-CoA <=> Acetoacetyl-CoA. (S)-3-Hydroxybutanoyl-CoA + NADP+ <=> Acetoacetyl-CoA + NADPH + H+ (R01976, EC 1.1.1.157). Catalysed by 3-hydroxybutyryl-CoA dehydrogenase: Bcav_1545.
Oxaloacetate <=> Phosphoenolpyruvate. GTP + Oxaloacetate <=> GDP + Phosphoenolpyruvate + CO2 (R00431, EC 4.1.1.32). Catalysed by phosphoenolpyruvate carboxykinase (GTP): Bcav_3601.
Oxaloacetate <=> Phosphoenolpyruvate. ITP + Oxaloacetate <=> IDP + Phosphoenolpyruvate + CO2 (R00726, EC 4.1.1.32). Catalysed by phosphoenolpyruvate carboxykinase (GTP): Bcav_3601.
Adipate semialdehyde <=> Adipate. Adipate semialdehyde + NADP+ + H2O <=> Adipate + NADPH + H+ (R05099, EC 1.2.1.4). Catalysed by NADP-dependent aldehyde dehydrogenase: Bcav_0786.
L-Glutamate <=> L-Glutamine. 2 L-Glutamate + NADP+ <=> L-Glutamine + 2-Oxoglutarate + NADPH + H+ (R00114, EC 1.4.1.13). Catalysed by glutamate synthase (NADPH) large chain: Bcav_2217; glutamate synthase (NADPH) small chain: Bcav_2216.
L-Glutamate <=> 2-Oxoglutarate. L-Glutamate + NAD+ + H2O <=> 2-Oxoglutarate + Ammonia + NADH + H+ (R00243, EC 1.4.1.2). Catalysed by glutamate dehydrogenase: Bcav_1575.
2-Oxoglutarate <=> Succinyl-CoA. 2-Oxoglutarate + CoA + NAD+ <=> Succinyl-CoA + CO2 + NADH + H+ (R08549, EC 1.2.1.105). Catalysed by dihydrolipoyl dehydrogenase: Bcav_0507, Bcav_1863; multifunctional 2-oxoglutarate metabolism enzyme: Bcav_1274.
L-Glutamate <=> L-Glutamyl-tRNA(Glu). tRNA(Glu) + L-Glutamate + ATP <=> L-Glutamyl-tRNA(Glu) + Diphosphate + AMP (R05578, EC 6.1.1.17). Catalysed by glutamyl-tRNA synthetase: Bcav_1565.
L-Glutamyl-tRNA(Glu) <=> (S)-4-Amino-5-oxopentanoate. L-Glutamyl-tRNA(Glu) + NADPH + H+ <=> (S)-4-Amino-5-oxopentanoate + tRNA(Glu) + NADP+ (R04109, EC 1.2.1.70). Catalysed by glutamyl-tRNA reductase: Bcav_4009.
(S)-4-Amino-5-oxopentanoate <=> 5-Aminolevulinate. 5-Aminolevulinate <=> (S)-4-Amino-5-oxopentanoate (R02272, EC 5.4.3.8). Catalysed by glutamate-1-semialdehyde 2,1-aminomutase: Bcav_1458, Bcav_4015.
5-Aminolevulinate <=> Porphobilinogen. 2 5-Aminolevulinate <=> Porphobilinogen + 2 H2O (R00036, EC 4.2.1.24). Catalysed by porphobilinogen synthase: Bcav_4014.
Porphobilinogen <=> Hydroxymethylbilane. 4 Porphobilinogen + H2O <=> Hydroxymethylbilane + 4 Ammonia (R00084, EC 2.5.1.61). Catalysed by hydroxymethylbilane synthase: Bcav_4012.
Hydroxymethylbilane <=> Uroporphyrinogen III. Hydroxymethylbilane <=> Uroporphyrinogen III + H2O (R03165, EC 4.2.1.75). Catalysed by uroporphyrinogen-III synthase: Bcav_2796, Bcav_4013.

Name of this pathway: Microbial metabolism in diverse environments - Beutenbergia cavernae
KEGG pathway bcv01120
Class: Pathway map
